A KEGG organism pathway
Organism: Bombus vosnesenskii (yellow-faced bumblebee) (Eukaryotes > Animals > Insects > Hymenoptera)
Derived from the reference map by orthology, which does not show that the pathway is active here.

Reaction sequence 1
Step 1: Oxaloacetate + Acetyl-CoA => Citrate. Citrate + CoA <=> Acetyl-CoA + H2O + Oxaloacetate (R00351, EC 2.3.3.1). Catalysed by citrate synthase: 117238715, 117241831, 117241846.
Step 2: Citrate => Isocitrate. Citrate <=> cis-Aconitate + H2O (R01325, EC 4.2.1.3). Catalysed by aconitate hydratase: 117230685, 117243148. Then: Isocitrate <=> cis-Aconitate + H2O (R01900, EC 4.2.1.3). Catalysed by aconitate hydratase: 117230685, 117243148. Alternatively: Citrate <=> Isocitrate (R01324, EC 4.2.1.3). Catalysed by aconitate hydratase: 117230685, 117243148.
Step 3: Isocitrate => 2-Oxoglutarate. Isocitrate + NADP+ <=> Oxalosuccinate + NADPH + H+ (R01899, EC 1.1.1.42). Catalysed by isocitrate dehydrogenase: Idh (117231466). Then: Oxalosuccinate <=> 2-Oxoglutarate + CO2 (R00268, EC 1.1.1.42). Catalysed by isocitrate dehydrogenase: Idh. Alternatively: Isocitrate + NADP+ <=> 2-Oxoglutarate + CO2 + NADPH + H+ (R00267, EC 1.1.1.42). Catalysed by isocitrate dehydrogenase: Idh. Alternatively: Isocitrate + NAD+ <=> 2-Oxoglutarate + CO2 + NADH + H+ (R00709, EC 1.1.1.41). Catalysed by isocitrate dehydrogenase (NAD+): Idh3a (117233292), Idh3b (117240153).

Further reactions
* 3-Methyl-2-oxobutanoic acid <=> L-Valine. L-Valine + 2-Oxoglutarate <=> 3-Methyl-2-oxobutanoic acid + L-Glutamate (R01214, EC 2.6.1.42). Catalysed by branched-chain amino acid aminotransferase: Bcat (117233318).
* (S)-3-Methyl-2-oxopentanoic acid <=> L-Isoleucine. L-Isoleucine + 2-Oxoglutarate <=> (S)-3-Methyl-2-oxopentanoic acid + L-Glutamate (R02199, EC 2.6.1.42). Catalysed by branched-chain amino acid aminotransferase: Bcat.
* N-Acetylornithine => L-Ornithine. N-Acetylornithine + H2O <=> Acetate + L-Ornithine (R00669, EC 3.5.1.14). Catalysed by aminoacylase: 117236511.
* 2-Oxoglutarate <=> L-Glutamate. L-Alanine + 2-Oxoglutarate <=> Pyruvate + L-Glutamate (R00258, EC 2.6.1.2). Catalysed by alanine transaminase: 117242549.
* Links 2-Oxoglutarate + L-Phenylalanine and L-Glutamate + Phenylpyruvate. L-Phenylalanine + 2-Oxoglutarate <=> Phenylpyruvate + L-Glutamate (R00694, EC 2.6.1.1). Catalysed by aspartate aminotransferase, cytoplasmic: Got1 (117230654); aspartate aminotransferase, mitochondrial: Got2 (117237467).
* Links 2-Oxoglutarate + L-Tyrosine and L-Glutamate + 3-(4-Hydroxyphenyl)pyruvate. L-Tyrosine + 2-Oxoglutarate <=> 3-(4-Hydroxyphenyl)pyruvate + L-Glutamate (R00734, EC 2.6.1.1). Catalysed by aspartate aminotransferase, cytoplasmic: Got1; aspartate aminotransferase, mitochondrial: Got2.
* 2-Oxoglutarate => Succinyl-CoA. 2-Oxoglutarate + CoA + NAD+ <=> Succinyl-CoA + CO2 + NADH + H+ (R08549, EC 1.2.1.105). Catalysed by 2-oxoglutarate dehydrogenase E1 component: Nc73EF (117234544), 117242194; dihydrolipoyl dehydrogenase: 117241790; 2-oxoglutarate dehydrogenase E2 component (dihydrolipoamide succinyltransferase): 117232531.
* 2-Oxoadipate => Glutaryl-CoA. 2-Oxoadipate + CoA + NAD+ <=> Glutaryl-CoA + CO2 + NADH + H+ (R01933, EC 1.2.1.-). Catalysed by dihydrolipoyl dehydrogenase: 117241790; 2-oxoglutarate dehydrogenase E2 component (dihydrolipoamide succinyltransferase): 117232531; 2-oxoadipate dehydrogenase E1 component: 117230270.
* 2-Oxoadipate <=> L-2-Aminoadipate. L-2-Aminoadipate + 2-Oxoglutarate <=> 2-Oxoadipate + L-Glutamate (R01939, EC 2.6.1.39). Catalysed by kynurenine/2-aminoadipate aminotransferase: 117232479, 117239858.
* Pyruvate => Acetyl-CoA. Pyruvate + CoA + NAD+ <=> Acetyl-CoA + CO2 + NADH + H+ (R00209, EC 1.2.1.104). Catalysed by pyruvate dehydrogenase E1 component subunit alpha: 117236148, 117241718; pyruvate dehydrogenase E1 component subunit beta: Pdhb (117237770); dihydrolipoyl dehydrogenase: 117241790; pyruvate dehydrogenase E2 component (dihydrolipoyllysine-residue acetyltransferase): 117233204, muc (117242230).
* 3-Methyl-2-oxobutanoic acid => 2-Methylpropanoyl-CoA. 3-Methyl-2-oxobutanoic acid + CoA + NAD+ <=> 2-Methylpropanoyl-CoA + CO2 + NADH + H+ (R01210, EC 1.2.1.25). Catalysed by 2-oxoisovalerate dehydrogenase E1 component subunit alpha: BckdhA (117232619); 2-oxoisovalerate dehydrogenase E1 component subunit beta: BckdhB (117232344); dihydrolipoyl dehydrogenase: 117241790; 2-oxoisovalerate dehydrogenase E2 component (dihydrolipoyl transacylase): Dbct (117242247).
* 2-Oxobutanoate <=> (S)-2-Aminobutanoate. (S)-2-Aminobutanoate + 2-Oxoglutarate <=> 2-Oxobutanoate + L-Glutamate (R10991, EC 2.6.1.42). Catalysed by branched-chain amino acid aminotransferase: Bcat.
* 2-Oxobutanoate <=> (S)-2-Aminobutanoate. L-Alanine + 2-Oxobutanoate <=> Pyruvate + (S)-2-Aminobutanoate (R10992, EC 2.6.1.44). Catalysed by alanine-glyoxylate transaminase / (R)-3-amino-2-methylpropionate-pyruvate transaminase: 117236331.
* (S)-3-Methyl-2-oxopentanoic acid => (S)-2-Methylbutanoyl-CoA. (S)-3-Methyl-2-oxopentanoic acid + CoA + NAD+ <=> (S)-2-Methylbutanoyl-CoA + CO2 + NADH + H+ (R03171, EC 1.2.1.25). Catalysed by 2-oxoisovalerate dehydrogenase E1 component subunit alpha: BckdhA; 2-oxoisovalerate dehydrogenase E1 component subunit beta: BckdhB; dihydrolipoyl dehydrogenase: 117241790; 2-oxoisovalerate dehydrogenase E2 component (dihydrolipoyl transacylase): Dbct.
* Oxaloacetate <=> L-Aspartate. L-Aspartate + 2-Oxoglutarate <=> Oxaloacetate + L-Glutamate (R00355, EC 2.6.1.1). Catalysed by aspartate aminotransferase, cytoplasmic: Got1; aspartate aminotransferase, mitochondrial: Got2.
* 4-Methyl-2-oxopentanoate <=> L-Leucine. L-Leucine + 2-Oxoglutarate <=> 4-Methyl-2-oxopentanoate + L-Glutamate (R01090, EC 2.6.1.42). Catalysed by branched-chain amino acid aminotransferase: Bcat.
* 4-Methyl-2-oxopentanoate => 3-Methylbutanoyl-CoA. 4-Methyl-2-oxopentanoate + CoA + NAD+ <=> 3-Methylbutanoyl-CoA + CO2 + NADH + H+ (R01651, EC 1.2.1.25). Catalysed by 2-oxoisovalerate dehydrogenase E1 component subunit alpha: BckdhA; 2-oxoisovalerate dehydrogenase E1 component subunit beta: BckdhB; dihydrolipoyl dehydrogenase: 117241790; 2-oxoisovalerate dehydrogenase E2 component (dihydrolipoyl transacylase): Dbct.
* L-Alanine <=> Pyruvate. L-Alanine + Glyoxylate <=> Pyruvate + Glycine (R00369, EC 2.6.1.44). Catalysed by alanine-glyoxylate transaminase / (R)-3-amino-2-methylpropionate-pyruvate transaminase: 117236331; alanine-glyoxylate transaminase / serine-glyoxylate transaminase / serine-pyruvate transaminase: Agxt (117233896).
* Links 2-Oxo-5-methylthiopentanoic acid and Homomethionine. 2-Oxo-5-methylthiopentanoic acid + L-Amino acid <=> Homomethionine + 2-Oxo acid (R08622, EC 2.6.1.-). Catalysed by branched-chain amino acid aminotransferase: Bcat.
* Links 2-Oxo-6-methylthiohexanoic acid and Dihomomethionine. 2-Oxo-6-methylthiohexanoic acid + L-Amino acid <=> Dihomomethionine + 2-Oxo acid (R08626, EC 2.6.1.-). Catalysed by branched-chain amino acid aminotransferase: Bcat.

The pathway described above: 2-Oxocarboxylic acid metabolism - Bombus vosnesenskii (yellow-faced bumblebee)
KEGG pathway bvk01210
Class: Pathway map

2-Oxocarboxylic acids, also called 2-oxo acids and alpha-keto acids, are the most elementary set of metabolites that includes pyruvate (2-oxopropanoate), 2-oxobutanoate, oxaloacetate (2-oxosuccinate) and 2-oxoglutarate. This diagram illustrates the architecture of chain extension and modification reaction modules for 2-oxocarboxylic acids. The chain extension module RM001 is a tricarboxylic pathway where acetyl-CoA derived carbon is used to extend the chain length by one. The chain modification modules RM002 (including RM032) and RM033, together with a reductive amination step (RC00006 or RC00036), generate basic and branched-chain amino acids, respectively. The modification module RM030 is used in the biosynthesis of glucosinolates, a class of plant secondary metabolites, for conversion to oxime followed by addition of thio-glucose moiety. Furthermore, the chain extension from 2-oxoadipate to 2-oxosuberate is followed by coenzyme B biosynthesis in methonogenic archaea.

Modules complete in this genome
* Citrate cycle, first carbon oxidation, oxaloacetate => 2-oxoglutarate (M00010)
* Citrate cycle, second carbon oxidation, 2-oxoglutarate => oxaloacetate (M00011)
* Pyruvate oxidation, pyruvate => acetyl-CoA (M00307)
